Th17_Cell_SpecificModel (HelikarLab/COMO): genome-scale metabolic model of Homo sapiens
File Th17_Cell_SpecificModel.mat in the GitHub repository HelikarLab/COMO.

The model has 5282 reactions, 3263 metabolites and 1250 genes. Metabolites by compartment: cytoplasm 1362, extracellular 795, mitochondrion 532, endoplasmic_reticulum 217, lysosome 146, peroxisome 120, nucleus 70, Golgi 20, mitochondrial intermembrane space 1.

Subsystems (reactions, genes):
- Exchange/demand reaction: 949, 0
- Transport, extracellular: 924, 124
- Fatty acid oxidation: 586, 74
- Transport, mitochondrial: 402, 39
- Drug metabolism: 329, 20
- Fatty acid synthesis: 166, 50
- Nucleotide interconversion: 130, 90
- Glycerophospholipid metabolism: 120, 101
- Transport, peroxisomal: 114, 9
- Transport, endoplasmic reticular: 109, 5
- Transport, lysosomal: 75, 24
- Miscellaneous: 64, 64
- Keratan sulfate degradation: 63, 8
- Eicosanoid metabolism: 59, 14
- Inositol phosphate metabolism: 53, 84
- Bile acid synthesis: 49, 33
- Sphingolipid metabolism: 46, 105
- Transport, nuclear: 46, 0
- Cholesterol metabolism: 45, 30
- Folate metabolism: 40, 12
- Valine, leucine, and isoleucine metabolism: 39, 39
- Pentose phosphate pathway: 37, 22
- Tyrosine metabolism: 37, 19
- Vitamin A metabolism: 37, 35
- Methionine and cysteine metabolism: 34, 27
- Glycolysis/gluconeogenesis: 32, 76
- Starch and sucrose metabolism: 31, 22
- Aminosugar metabolism: 28, 29
- Glycosphingolipid metabolism: 25, 21
- Purine catabolism: 25, 22
- Arginine and proline metabolism: 24, 11
- Pyrimidine catabolism: 24, 21
- Pyruvate metabolism: 24, 38
- Arachidonic acid metabolism: 20, 13
- Citric acid cycle: 19, 26
- Lysine metabolism: 19, 33
- Transport, golgi apparatus: 19, 4
- Tryptophan metabolism: 19, 19
- Heme synthesis: 18, 9
- Pyrimidine synthesis: 18, 18
- Urea cycle: 18, 10
- Chondroitin sulfate degradation: 17, 7
- NAD metabolism: 16, 21
- Propanoate metabolism: 16, 50
- Fructose and mannose metabolism: 15, 20
- Phenylalanine metabolism: 15, 7
- Purine synthesis: 15, 9
- Glycine, serine, alanine, and threonine metabolism: 14, 11
- Glutamate metabolism: 12, 11
- Glutathione metabolism: 12, 23
- N-glycan synthesis: 12, 2
- CoA synthesis: 10, 8
- Glyoxylate and dicarboxylate metabolism: 10, 23
- R group synthesis: 10, 0
- Tetrahydrobiopterin metabolism: 10, 3
- Vitamin B6 metabolism: 10, 3
- Galactose metabolism: 9, 12
- Phosphatidylinositol phosphate metabolism: 9, 7
- Vitamin C metabolism: 9, 2
- C5-branched dibasic acid metabolism: 8, 3
- Oxidative phosphorylation: 8, 45
- Steroid metabolism: 8, 20
- Alanine and aspartate metabolism: 7, 6
- Beta-Alanine metabolism: 7, 10
- Linoleate metabolism: 7, 1
- Vitamin D metabolism: 7, 0
- N-glycan degradation: 6, 8
- ROS detoxification: 6, 3
- Thiamine metabolism: 6, 2
- Triacylglycerol synthesis: 6, 15
- Vitamin B2 metabolism: 6, 7
- Androgen and estrogen synthesis and metabolism: 5, 5
- Hyaluronan metabolism: 5, 7
- Ubiquinone synthesis: 5, 0
- Vitamin E metabolism: 5, 0
- Histidine metabolism: 4, 0
- Leukotriene metabolism: 4, 14
- N-glycan metabolism: 4, 4
- Squalene and cholesterol synthesis: 4, 5
- Taurine and hypotaurine metabolism: 4, 1
- Butanoate metabolism: 3, 9
- CoA catabolism: 3, 7
- Heme degradation: 3, 4
- Nucleotide salvage pathway: 3, 2
- Hippurate metabolism: 2, 0
- Protein formation: 2, 0
- Reactions with no subsystem: 2, 0
- beta-Alanine metabolism: 1, 5
- Cytochrome metabolism: 1, 3
- D-alanine metabolism: 1, 2
- Nucleotide metabolism: 1, 1
- O-glycan metabolism: 1, 0

Biomass reaction Biomass Reaction: 0.39656 L-Alanine + 0.011499 Lysophosphatidic Acid + 0.048664 Adenosine Monophosphate + 0.32572 L-Arginine + 0.21541 L-Asparagine + 0.28276 L-Aspartate + 25.1735 Adenosine Triphosphate + 0.020931 Cholesterol + 0.042373 Cytidine 5'-Monophosphate + 0.12715 L-Cysteine + 0.0036682 Diglyceride + 0.021495 Deoxyadenosine Monophosphate + 0.014937 Deoxycytidylic Acid + 0.014937 Dgmp + 0.021495 Deoxythymidine-5'-Phosphate + 0.52803 D-Glucose 6-Phosphate + 0.28044 L-Glutamine + 0.42443 L-Glutamate + 0.36695 Glycine + 0.043711 Guanosine-5'-Monophosphate + 25.1735 Water + 0.0048508 Hexadecanoate (N-C16:0) + 0.0012223 Hexadecenoate (N-C16:1) + 0.15386 L-Histidine + 0.25953 L-Isoleucine + 0.58061 L-Leucine + 0.35185 L-Lysine + 0.12657 L-Methionine + 0.0047367 Octadecanoate (N-C18:0) + 0.0038531 Octadecenoate (N-C18:1) + 0.0037417 1-Phosphatidyl-1D-Myo-Inositol + 0.031527 Phosphatidylcholine + 0.021107 Phosphatidylethanolamine + 0.008918 Phosphatidylglycerol + 0.21425 L-Phenylalanine + 0.34663 L-Proline + 0.0010247 Phosphatidylserine + 0.47668 L-Serine + 0.0070497 Sphingomyelin + 0.0027424 Triglyceride + 0.30366 L-Threonine + 0.069674 L-Tryptophan + 0.0013616 Tetradecanoic Acid + 0.15619 L-Tyrosine + 0.046025 Uridine-5'-Monophosphate + 0.34721 L-Valine => 25.1735 Adenosine Diphosphate + 25.1735 Proton + 25.1735 Orthophosphate